Aminosugar metabolism in Eubacterium cellulosolvens 6
Subsystem of AGORA 1.03 Eubacterium cellulosolvens 6, a genome-scale metabolic model of Eubacterium cellulosolvens 6. It holds 10 reactions and 11 genes.

1. Phosphoacetylglucosamine Mutase, EC 5.4.2.3
   N-acetyl-D-glucosamine 6-phosphate(2-) <-> N-Acetyl-D-glucosamine 1-phosphate  (cytosol)
   Genes: g.2673.peg.816

2. UDP-N-Acetylglucosamine Diphosphorylase, EC 2.7.7.23
   N-Acetyl-D-glucosamine 1-phosphate + H+ + UTP -> Diphosphate + UDP-N-acetyl-alpha-D-glucosamine(2-)  (cytosol)
   Genes: 633697.3.peg.2149

3. UDP-N-acetylglucosamine 2-epimerase, EC 5.1.3.14
   UDP-N-acetyl-alpha-D-glucosamine(2-) <-> UDP-N-acetyl-D-mannosamine  (cytosol)
   Genes: unknown gene

4. beta-1,4-N-acetylmannosaminyltransferase
   UDP-N-acetyl-D-mannosamine + Undecaprenyl diphospho N-acetyl-glucosamine <-> N-Acetyl-beta-D-mannosaminyl-1,4-N-acetyl-D- glucosaminyldiphosphoundecaprenol + H+ + UDP  (cytosol)
   Genes: unknown gene

5. UDP-N-Acetylglucosamine 4-Epimerase, EC 5.1.3.2, 5.1.3.7
   UDP-N-acetyl-alpha-D-glucosamine(2-) <-> UDP-N-acetyl-D-galactosamine(2-)  (cytosol)
   Genes: g.2673.peg.54 or g.2673.peg.2197

6. UDP-N-acetylglucosamine 1-carboxyvinyltransferase (EC 2.5.1.7)
   Phosphoenolpyruvate + UDP-N-acetyl-alpha-D-glucosamine(2-) <-> phosphate + UDP-N-acetyl-3-O-(1-carboxyvinyl)-D-glucosamine  (cytosol)
   Genes: g.2673.peg.1280

7. Hexosaminidase, EC 3.2.1.52
   N,N-diacetylchitobiose + H2O <-> 2 N-acetyl-D-glucosamine  (cytosol)
   Genes: g.2673.peg.2010

8. N-Acetylglucosamine 2-Epimerase, EC 5.1.3.8
   N-acetyl-D-glucosamine <-> N-acetyl-D-mannosamine  (cytosol)
   Genes: g.2673.peg.207 or g.2673.peg.2413

9. Glutamine-Fructose-6-Phosphate Transaminase, EC 2.6.1.16
   D-Fructose 6-phosphate + L-glutamine -> D-Glucosamine 6-phosphate + L-glutamate(1-)  (cytosol)
   Genes: 633697.3.peg.2194

10. UDPgalactopyranose mutase, EC 5.4.99.9
   UDP-D-galactose(2-) -> UDP-D-galacto-1,4-furanose  (cytosol)
   Genes: g.2673.peg.1591 or g.2673.peg.851